SRR9222356.asm1 (Gibbons-Lab/2021_microbiome_course_data): Reactions with no subsystem
Organism: an organism or community that the file does not name
37 reactions and 24 genes.

- NADH + Phenylacetaldehyde <-> NAD+ + Phenylethyl alcohol in the cytosol. Aryl alcohol dehydrogenase, no gene assigned.
- N6 Acetyl LL 2 6 diaminoheptanedioate + H2O + H+ -> LL-2,6-Diaminoheptanedioate + Acetate in the cytosol. Acetyl diaminopimelate deacetylase, encoded by k79_26_62.
- O Acetyl L homoserine + L-Cysteine <-> Acetate + L-Cystathionine + H+ in the cytosol. Metb1 (rev), no gene assigned.
- 3'-Phosphoadenylylselenate + Reduced thioredoxin -> 2 H+ + Adenosine 3',5'-bisphosphate + Selenite + Oxidized thioredoxin in the cytosol. Phosphoadenylyl selenate reductase  thioredoxin, encoded by k79_119_166 or k79_95_9.
- 5-amino-1-(5-phospho-D-ribosyl)imidazole + ATP + CO2 + H2O -> 5-Carboxyamino-1-(5-phospho-D-ribosyl)imidazole + ADP + 2 H+ + Phosphate in the cytosol. Phosphoribosylaminoimidazole carboxylase, encoded by k79_58_66.
- 5-Carboxyamino-1-(5-phospho-D-ribosyl)imidazole -> 5-amino-1-(5-phospho-D-ribosyl)imidazole-4-carboxylate in the cytosol. Phosphoribosylaminoimidazole carboxymutase, encoded by k79_58_65.
- ATP + Ammonia + UTP -> ADP + CTP + H+ + Phosphate in the cytosol. CTP synthase (NH3), encoded by k79_30_1.
- 0.000223 10-Formyltetrahydrofolate + 0.513689 L-Alanine + 0.000223 S-Adenosyl-L-methionine + 0.295792 L-Arginine + 0.241055 L-Asparagine + 0.241055 L-Aspartate + 54.1248 ATP + 0.005205 Calcium + 0.005205 Chloride + 0.000576 CoA + 0.0001 Co2+ + 0.133508 CTP + 0.000709 Copper + 0.09158 L-Cysteine + 0.026166 DATP + 0.027017 DCTP + 0.027017 DGTP + 0.026166 DTTP + 0.000223 FAD + 0.006715 Fe2+ + 0.007808 Iron (Fe3+) + 0.26316 L-Glutamine + 0.26316 L-Glutamate + 0.612638 Glycine + 0.215096 GTP + 48.6015 H2O + 0.094738 L-Histidine + 0.290529 L-Isoleucine + 0.195193 Potassium + 0.450531 L-Leucine + 0.343161 L-Lysine + 0.153686 L-Methionine + 0.008675 Magnesium + 0.000223 5,10-Methylenetetrahydrofolate + 0.000691 Manganese + 0.0001 Menaquinol 8 + 0.001831 NAD+ + 0.000447 NADP+ + 0.185265 L-Phenylalanine + 0.221055 L-Proline + 0.000223 Pyridoxal 5'-phosphate + 0.000223 Riboflavin C17H20N4O6 + 0.215792 L-Serine + 0.004338 Sulfate + 0.000223 5,6,7,8-Tetrahydrofolate + 0.000223 Thiamine diphosphate + 0.253687 L-Threonine + 0.056843 L-Tryptophan + 0.137896 L-Tyrosine + 0.1 Undecaprenyl-diphospho-N-acetylmuramoyl-(N-acetylglucosamine)-L-ala-D-glu-meso-2,6-diaminopimeloyl-D-ala-D-ala + 0.144104 UTP + 0.423162 L-Valine + 0.000341 Zinc -> 53.95 ADP + 53.95 H+ + 53.9457 Phosphate + 0.773903 Diphosphate in the cytosol. Biomass reaction, no gene assigned.
- 1,4-Dihydroxy-2-naphthoate + NAD+ + All-trans-Octaprenyl diphosphate -> 2-Demethylmenaquinone 8 + CO2 + NADH + Diphosphate in the cytosol. 1 4 dihydroxy 2 naphthoate octaprenyltransferase, no gene assigned.
- N2-Formyl-N1-(5-phospho-D-ribosyl)glycinamide + 2 H+ + 5,6,7,8-Tetrahydrofolate -> N1-(5-Phospho-D-ribosyl)glycinamide + H2O + 5,10-Methenyltetrahydrofolate in the cytosol. FGFT, encoded by k79_58_71.
- Fumarate + H+ + NADH -> NAD+ + Succinate in the cytosol. Fumarate reductase NADH, encoded by k79_121_62.
- D-Galactose <-> Alpha D galactose in the cytosol. Aldose 1 epimerase, no gene assigned.
- Alpha D galactose + ATP -> ADP + Alpha-D-Galactose 1-phosphate + H+ in the cytosol. Galactokinase, encoded by k79_56_50.
- ATP + L-Glutamate + Ammonia -> ADP + L-Glutamine + Phosphate in the cytosol. Glutamine synthetase, encoded by k79_26_40.
- ATP + L-Glutamate + TRNA (Glu) -> AMP + L-Glutamyl-tRNA(Glu) + Diphosphate in the cytosol. Glutamyl tRNA synthetase, encoded by k79_119_10.
- Glutaredoxin (oxidized) + 2 Reduced glutathione -> Glutaredoxin (reduced) + Oxidized glutathione in the cytosol. Glutaredoxin reductase (EC 1.8.4.2), no gene assigned. MetaNetX MNXR100431.
- H+ + Bicarbonate <-> Carbonic acid in the cytosol. Carboxylic acid dissociation, spontaneous (no gene). MetaNetX MNXR138494.
- H2O + 4 Porphobilinogen -> 4 H+ + Hydroxymethylbilane + 4 Ammonia in the cytosol. Hydroxymethylbilane synthase, encoded by k79_67_4.
- 2-C-methyl-D-erythritol 2,4-cyclodiphosphate + 2 Reduced ferredoxin + H+ -> 2 Oxidized ferredoxin + 1-hydroxy-2-methyl-2-(E)-butenyl 4-diphosphate + H2O in the cytosol. 2C-methyl-D-erythritol 2,4 cyclodiphosphate dehydratase (FRDX), encoded by k79_67_90.
- Hydrogen peroxide + H+ + NADH -> 2 H2O + NAD+ in the cytosol. NADH peroxidase (EC 1.11.1.1), encoded by k79_85_1 or (k79_116_20 and k79_41_1). Rhea 18509, 18510; KEGG R00090; MetaNetX MNXR101879.
- 6 Reduced ferredoxin + 7 H+ + Nitrite -> 6 Oxidized ferredoxin + 2 H2O + Ammonia in the cytosol. Ferredoxin-Nitrite Reductase, encoded by k79_121_68.
- H+ + NADH + O2 -> Hydrogen peroxide + NAD+ in the cytosol. NADH oxidase (EC 1.6.3.1, 1.6.3.3), encoded by k79_119_173 or k79_85_1 or (k79_56_43 and k79_56_44). Rhea 11264, 11265; KEGG R07171; MetaNetX MNXR102010.
- Farnesyl diphosphate + 4 Isopentenyl diphosphate -> All-trans-Heptaprenyl diphosphate + 4 Diphosphate in the cytosol. Prenyl transferase, encoded by k79_75_77.
- 3-Phosphohydroxypyruvate + L-Glutamate <-> 2-Oxoglutarate + O-Phospho-L-serine in the cytosol. Phosphoserine aminotransferase, encoded by k79_58_74.
- H2O + O-Phospho-L-serine -> Phosphate + L-Serine in the cytosol. O-phospho-L-serine phosphohydrolase, no gene assigned.
- L-Threonine -> 2-Oxobutanoate + H+ + Ammonia in the cytosol. L-threonine deaminase, encoded by k79_119_15.
- H2O + Urea -> CO2 + 2 Ammonia in the cytosol. Urease, no gene assigned.
- 4-Methyl-2-oxopentanoate + L-Tyrosine <-> 3-(4-Hydroxyphenyl)pyruvate + L-Leucine in the cytosol. Aromatic amino acid aminotransferase tyrosine, encoded by k79_68_50.
- (S)-3-Methyl-2-oxopentanoate + L-Tyrosine <-> 3-(4-Hydroxyphenyl)pyruvate + L-Isoleucine in the cytosol. Aromatic amino acid aminotransferase tyrosine, encoded by k79_68_50.
- Phenylpyruvate + L-Tyrosine <-> 3-(4-Hydroxyphenyl)pyruvate + L-Phenylalanine in the cytosol. Aromatic amino acid aminotransferase tyrosine, encoded by k79_68_50.
- Indolepyruvate + L-Tyrosine <-> 3-(4-Hydroxyphenyl)pyruvate + L-Tryptophan in the cytosol. Aromatic amino acid aminotransferase tyrosine, encoded by k79_68_50.
- Indolepyruvate + L-Phenylalanine <-> Phenylpyruvate + L-Tryptophan in the cytosol. Aromatic amino acid aminotransferase phenylalanine, encoded by k79_68_50.
- 4-Methyl-2-oxopentanoate + L-Phenylalanine <-> L-Leucine + Phenylpyruvate in the cytosol. Aromatic amino acid aminotransferase phenylalanine, encoded by k79_68_50.
- 4-Methyl-2-oxopentanoate + L-Tryptophan <-> Indolepyruvate + L-Leucine in the cytosol. Aromatic amino acid aminotransferase tryptophan, encoded by k79_68_50.
- (S)-3-Methyl-2-oxopentanoate + L-Tryptophan <-> L-Isoleucine + Indolepyruvate in the cytosol. Aromatic amino acid aminotransferase tryptophan, encoded by k79_68_50.
- (S)-3-Methyl-2-oxopentanoate + L-Phenylalanine <-> L-Isoleucine + Phenylpyruvate in the cytosol. Aromatic amino acid aminotransferase phenylalanine, encoded by k79_68_50.
- Chorismate + Ammonia -> Anthranilate + H2O + Pyruvate in the cytosol. Anthranilate synthase (NH3), no gene assigned.